Fatty acid elongation in Rhizobium leguminosarum
Subsystem of Rhizobium_leguminosarum_2A1_SEED_model (elenagasl/regolith-fertilization-models), a genome-scale metabolic model of Rhizobium leguminosarum. It holds 20 reactions and 11 genes.
The model file names no subsystems; reactions are grouped by the subsystem or pathway that their identifiers have in BiGG, VMH, KEGG or MetaCyc, so a group may be only a fragment of its pathway.

- NAD + (S)-3-Hydroxyhexadecanoyl-CoA <-> NADH + H+ + 3-Oxopalmitoyl-CoA in the cytosol_0. (S)-3-Hydroxyhexadecanoyl-CoA:NAD+ oxidoreductase (EC 1.1.1.211, 1.1.1.35), encoded by (fig|384.1066.peg.2010 and fig|384.1066.peg.2010) or fig|384.1066.peg.2010.
- Acetyl-CoA + Myristoyl-CoA <-> CoA + 3-Oxopalmitoyl-CoA in the cytosol_0. myristoyl-CoA:acetylCoA C-myristoyltransferase (EC 2.3.1.155, 2.3.1.16), encoded by fig|384.1066.peg.2008 or fig|384.1066.peg.247 or fig|384.1066.peg.7902.
- Acetyl-CoA + Hexanoyl-CoA <-> CoA + 3-Oxooctanoyl-CoA in the cytosol_0. Hexanoyl-CoA:acetyl-CoA C-acyltransferase (EC 2.3.1.16), encoded by fig|384.1066.peg.7902 or fig|384.1066.peg.247 or fig|384.1066.peg.2008.
- NAD + (S)-Hydroxyoctanoyl-CoA <-> NADH + H+ + 3-Oxooctanoyl-CoA in the cytosol_0. (S)-Hydroxyoctanoyl-CoA:NAD+ oxidoreductase (EC 1.1.1.211, 1.1.1.35), encoded by (fig|384.1066.peg.2010 and fig|384.1066.peg.2010) or fig|384.1066.peg.2010.
- (S)-Hydroxydecanoyl-CoA <-> H2O + (2E)-Decenoyl-CoA in the cytosol_0. (S)-Hydroxydecanoyl-CoA hydro-lyase (EC 4.2.1.17, 4.2.1.74), encoded by fig|384.1066.peg.7554 or fig|384.1066.peg.3281 or fig|384.1066.peg.2434 or fig|384.1066.peg.636.
- (S)-3-Hydroxydodecanoyl-CoA <-> H2O + (2E)-Dodecenoyl-CoA in the cytosol_0. (S)-3-Hydroxydodecanoyl-CoA hydro-lyase (EC 4.2.1.17, 4.2.1.74), encoded by fig|384.1066.peg.2434 or fig|384.1066.peg.3281 or fig|384.1066.peg.7554 or fig|384.1066.peg.636.
- NAD + (S)-3-Hydroxytetradecanoyl-CoA <-> NADH + H+ + 3-Oxotetradecanoyl-CoA in the cytosol_0. (S)-3-Hydroxytetradecanoyl-CoA:NAD+ oxidoreductase (EC 1.1.1.211, 1.1.1.35), encoded by (fig|384.1066.peg.2010 and fig|384.1066.peg.2010) or fig|384.1066.peg.2010.
- Acetyl-CoA + Lauroyl-CoA <-> CoA + 3-Oxotetradecanoyl-CoA in the cytosol_0. Lauroyl-CoA:acetyl-CoA C-acyltransferase (EC 2.3.1.16), encoded by fig|384.1066.peg.2008 or fig|384.1066.peg.247 or fig|384.1066.peg.7902.
- (S)-3-Hydroxyhexadecanoyl-CoA <-> H2O + (2E)-Hexadecenoyl-CoA in the cytosol_0. (S)-3-Hydroxyhexadecanoyl-CoA hydro-lyase (EC 4.2.1.17, 4.2.1.74), encoded by fig|384.1066.peg.7554 or fig|384.1066.peg.3281 or fig|384.1066.peg.2434 or fig|384.1066.peg.636.
- NAD + (S)-Hydroxydecanoyl-CoA <-> NADH + H+ + 3-Oxodecanoyl-CoA in the cytosol_0. (S)-Hydroxydecanoyl-CoA:NAD+ oxidoreductase (EC 1.1.1.211, 1.1.1.35), encoded by (fig|384.1066.peg.2010 and fig|384.1066.peg.2010) or fig|384.1066.peg.2010.
- Acetyl-CoA + Octanoyl-CoA <-> CoA + 3-Oxodecanoyl-CoA in the cytosol_0. Octanoyl-CoA:acetyl-CoA C-acyltransferase (EC 2.3.1.16), encoded by fig|384.1066.peg.7902 or fig|384.1066.peg.2008 or fig|384.1066.peg.247.
- (S)-Hydroxyoctanoyl-CoA <-> H2O + (2E)-Octenoyl-CoA in the cytosol_0. (S)-Hydroxyoctanoyl-CoA hydro-lyase (EC 4.2.1.17, 4.2.1.74), encoded by fig|384.1066.peg.636 or fig|384.1066.peg.3281 or fig|384.1066.peg.7554 or fig|384.1066.peg.2434.
- Acetyl-CoA + Decanoyl-CoA <-> CoA + 3-Oxododecanoyl-CoA in the cytosol_0. Decanoyl-CoA:acetyl-CoA C-acyltransferase (EC 2.3.1.16), encoded by fig|384.1066.peg.7902 or fig|384.1066.peg.247 or fig|384.1066.peg.2008.
- NAD + (S)-3-Hydroxydodecanoyl-CoA <-> NADH + H+ + 3-Oxododecanoyl-CoA in the cytosol_0. (S)-3-Hydroxydodecanoyl-CoA:NAD+ oxidoreductase (EC 1.1.1.211, 1.1.1.35), encoded by (fig|384.1066.peg.2010 and fig|384.1066.peg.2010) or fig|384.1066.peg.2010.
- NAD + (S)-3-Hydroxyacyl-CoA <-> NADH + H+ + 3-Oxoacyl-CoA in the cytosol_0. (3S)-3-Hydroxyacyl-CoA:NAD+ oxidoreductase (EC 1.1.1.-, 1.1.1.211, 1.1.1.35), encoded by fig|384.1066.peg.2010.
- NADP + (R)-3-Hydroxyacyl-CoA <-> NADPH + H+ + 3-Oxoacyl-CoA in the cytosol_0. (3R)-3-Hydroxyacyl-CoA:NADP+ oxidoreductase (EC 1.1.1.330, 1.1.1.36), encoded by fig|384.1066.peg.1188.
- NAD + (S)-Hydroxyhexanoyl-CoA <-> NADH + H+ + 3-Oxohexanoyl-CoA in the cytosol_0. (S)-Hydroxyhexanoyl-CoA:NAD+ oxidoreductase (EC 1.1.1.211, 1.1.1.35), encoded by (fig|384.1066.peg.2010 and fig|384.1066.peg.2010) or fig|384.1066.peg.2010.
- Acetyl-CoA + Butyryl-CoA <-> CoA + 3-Oxohexanoyl-CoA in the cytosol_0. butanoyl CoA acetyl CoA C butanoyltransferase (EC 2.3.1.16, 2.3.1.9), encoded by (fig|384.1066.peg.7902 or fig|384.1066.peg.247 or fig|384.1066.peg.2008) or (fig|384.1066.peg.1189 or fig|384.1066.peg.7902 or fig|384.1066.peg.247 or fig|384.1066.peg.464 or fig|384.1066.peg.2008).
- (S)-3-Hydroxytetradecanoyl-CoA <-> H2O + (2E)-Tetradecenoyl-CoA in the cytosol_0. (S)-3-Hydroxytetradecanoyl-CoA hydro-lyase (EC 4.2.1.17, 4.2.1.74), encoded by fig|384.1066.peg.2434 or fig|384.1066.peg.7554 or fig|384.1066.peg.3281 or fig|384.1066.peg.636.
- (S)-Hydroxyhexanoyl-CoA -> H2O + (2E)-Hexenoyl-CoA in the cytosol_0. (S)-Hydroxyhexanoyl-CoA hydro-lyase (EC 4.2.1.-, 4.2.1.17, 4.2.1.74), encoded by unknown gene.

Genes: fig|384.1066.peg.2010, fig|384.1066.peg.7902, fig|384.1066.peg.247, fig|384.1066.peg.2008, fig|384.1066.peg.7554, fig|384.1066.peg.3281, fig|384.1066.peg.2434, fig|384.1066.peg.636, fig|384.1066.peg.1189, fig|384.1066.peg.464, fig|384.1066.peg.1188